One subsystem of Andres (Talon-Jost/SynCom), a genome-scale metabolic model of an organism or community that the file does not name: 16 reactions and 27 genes.

1. 4-Hydroxybenzoylformate carboxy-lyase, EC 4.1.1.7
   H+ + 4-Hydroxybenzoylformate -> CO2 + p-Hydroxybenzaldehyde  (cytosol)
   Genes: gnl_DSMZ_unitig_0_quiver_consensus_4066153_4064570

2. 4-hydroxybenzaldehyde:NAD+ oxidoreductase, EC 1.2.1.28
   H2O + NAD + p-Hydroxybenzaldehyde <-> 2 H+ + NADH + 4-Hydroxybenzoate  (cytosol)
   Genes: gnl_DSMZ_unitig_0_quiver_consensus_1266793_1265372 or gnl_DSMZ_unitig_0_quiver_consensus_1271596_1270181 or gnl_DSMZ_unitig_0_quiver_consensus_2336076_2337554 or gnl_DSMZ_unitig_0_quiver_consensus_240730_242166 or gnl_DSMZ_unitig_0_quiver_consensus_2675802_2677316 or gnl_DSMZ_unitig_0_quiver_consensus_3129301_3130752 or gnl_DSMZ_unitig_0_quiver_consensus_3474543_3475964 or gnl_DSMZ_unitig_0_quiver_consensus_3929091_3930542 or gnl_DSMZ_unitig_0_quiver_consensus_398718_397255 or gnl_DSMZ_unitig_0_quiver_consensus_4062040_4060589 or gnl_DSMZ_unitig_0_quiver_consensus_4098368_4096917 or gnl_DSMZ_unitig_0_quiver_consensus_4192422_4190947 or gnl_DSMZ_unitig_0_quiver_consensus_5575875_5574460 or gnl_DSMZ_unitig_0_quiver_consensus_5932829_5931387 or gnl_DSMZ_unitig_0_quiver_consensus_6231957_6233459 or gnl_DSMZ_unitig_0_quiver_consensus_6529508_6530965 or gnl_DSMZ_unitig_0_quiver_consensus_6859512_6858040

3. 4-Hydroxybenzaldehyde:NADP+ oxidoreductase, EC 1.2.1.7
   H2O + NADP + p-Hydroxybenzaldehyde <-> 2 H+ + NADPH + 4-Hydroxybenzoate  (cytosol)
   Genes: gnl_DSMZ_unitig_0_quiver_consensus_6630116_6631471

4. mandelate racemase, EC 5.1.2.2
   (S)-Mandelate <-> (R)-Mandelate  (cytosol)

5. (S)-4-Hydroxymandelate racemase, EC 5.1.2.2
   (S)-4-Hydroxymandelate <-> (R)-4-Hydroxymandelate  (cytosol)

6. p-Methylbenzaldehyde:NADP+ oxidoreductase, EC 1.2.1.28
   H2O + NADP + p-Tolualdehyde <-> 2 H+ + NADPH + Toluate  (cytosol)
   Genes: gnl_DSMZ_unitig_0_quiver_consensus_1266793_1265372 or gnl_DSMZ_unitig_0_quiver_consensus_1271596_1270181 or gnl_DSMZ_unitig_0_quiver_consensus_2336076_2337554 or gnl_DSMZ_unitig_0_quiver_consensus_240730_242166 or gnl_DSMZ_unitig_0_quiver_consensus_2675802_2677316 or gnl_DSMZ_unitig_0_quiver_consensus_3129301_3130752 or gnl_DSMZ_unitig_0_quiver_consensus_3474543_3475964 or gnl_DSMZ_unitig_0_quiver_consensus_3929091_3930542 or gnl_DSMZ_unitig_0_quiver_consensus_398718_397255 or gnl_DSMZ_unitig_0_quiver_consensus_4062040_4060589 or gnl_DSMZ_unitig_0_quiver_consensus_4098368_4096917 or gnl_DSMZ_unitig_0_quiver_consensus_4192422_4190947 or gnl_DSMZ_unitig_0_quiver_consensus_5575875_5574460 or gnl_DSMZ_unitig_0_quiver_consensus_5932829_5931387 or gnl_DSMZ_unitig_0_quiver_consensus_6231957_6233459 or gnl_DSMZ_unitig_0_quiver_consensus_6529508_6530965 or gnl_DSMZ_unitig_0_quiver_consensus_6630116_6631471 or gnl_DSMZ_unitig_0_quiver_consensus_6859512_6858040

7. Benzaldehyde dehydrogenase, EC 1.2.1.7
   H2O + NAD + p-Tolualdehyde <-> 2 H+ + NADH + Toluate  (cytosol)
   Genes: gnl_DSMZ_unitig_0_quiver_consensus_6630116_6631471

8. rxn03934, EC 1.2.1.28
   H2O + NADP + o-Tolualdehyde <-> 2 H+ + NADPH + o-Toluate  (cytosol)
   Genes: gnl_DSMZ_unitig_0_quiver_consensus_1266793_1265372 or gnl_DSMZ_unitig_0_quiver_consensus_1271596_1270181 or gnl_DSMZ_unitig_0_quiver_consensus_2336076_2337554 or gnl_DSMZ_unitig_0_quiver_consensus_240730_242166 or gnl_DSMZ_unitig_0_quiver_consensus_2675802_2677316 or gnl_DSMZ_unitig_0_quiver_consensus_3129301_3130752 or gnl_DSMZ_unitig_0_quiver_consensus_3474543_3475964 or gnl_DSMZ_unitig_0_quiver_consensus_3929091_3930542 or gnl_DSMZ_unitig_0_quiver_consensus_398718_397255 or gnl_DSMZ_unitig_0_quiver_consensus_4062040_4060589 or gnl_DSMZ_unitig_0_quiver_consensus_4098368_4096917 or gnl_DSMZ_unitig_0_quiver_consensus_4192422_4190947 or gnl_DSMZ_unitig_0_quiver_consensus_5575875_5574460 or gnl_DSMZ_unitig_0_quiver_consensus_5932829_5931387 or gnl_DSMZ_unitig_0_quiver_consensus_6231957_6233459 or gnl_DSMZ_unitig_0_quiver_consensus_6529508_6530965 or gnl_DSMZ_unitig_0_quiver_consensus_6630116_6631471 or gnl_DSMZ_unitig_0_quiver_consensus_6859512_6858040

9. rxn03935, EC 1.2.1.28
   H2O + NADP + m-Tolualdehyde <-> 2 H+ + NADPH + m-toluate  (cytosol)
   Genes: gnl_DSMZ_unitig_0_quiver_consensus_1266793_1265372 or gnl_DSMZ_unitig_0_quiver_consensus_1271596_1270181 or gnl_DSMZ_unitig_0_quiver_consensus_2336076_2337554 or gnl_DSMZ_unitig_0_quiver_consensus_240730_242166 or gnl_DSMZ_unitig_0_quiver_consensus_2675802_2677316 or gnl_DSMZ_unitig_0_quiver_consensus_3129301_3130752 or gnl_DSMZ_unitig_0_quiver_consensus_3474543_3475964 or gnl_DSMZ_unitig_0_quiver_consensus_3929091_3930542 or gnl_DSMZ_unitig_0_quiver_consensus_398718_397255 or gnl_DSMZ_unitig_0_quiver_consensus_4062040_4060589 or gnl_DSMZ_unitig_0_quiver_consensus_4098368_4096917 or gnl_DSMZ_unitig_0_quiver_consensus_4192422_4190947 or gnl_DSMZ_unitig_0_quiver_consensus_5575875_5574460 or gnl_DSMZ_unitig_0_quiver_consensus_5932829_5931387 or gnl_DSMZ_unitig_0_quiver_consensus_6231957_6233459 or gnl_DSMZ_unitig_0_quiver_consensus_6529508_6530965 or gnl_DSMZ_unitig_0_quiver_consensus_6630116_6631471 or gnl_DSMZ_unitig_0_quiver_consensus_6859512_6858040

10. Benzaldehyde dehydrogenase, EC 1.2.1.7
   H2O + NAD + m-Tolualdehyde <-> 2 H+ + NADH + m-toluate  (cytosol)
   Genes: gnl_DSMZ_unitig_0_quiver_consensus_6630116_6631471

11. (S)-2-hydroxy-2-phenylacetate:acceptor 2-oxidoreductase, EC 1.1.99.31
   H+ + FMN + (S)-Mandelate -> Benzoylformate + FMNH2  (cytosol)
   Genes: gnl_DSMZ_unitig_0_quiver_consensus_4054990_4056117

12. benzoylformate carboxy-lyase (benzaldehyde-forming), EC 4.1.1.7
   H+ + Benzoylformate -> CO2 + Benzaldehyde  (cytosol)
   Genes: gnl_DSMZ_unitig_0_quiver_consensus_4066153_4064570

13. Benzaldehyde:NAD+ oxidoreductase, EC 1.2.1.28
   H2O + NAD + Benzaldehyde <-> 2 H+ + NADH + Benzoate  (cytosol)
   Genes: gnl_DSMZ_unitig_0_quiver_consensus_1266850_1265372 or gnl_DSMZ_unitig_0_quiver_consensus_1271596_1270181 or gnl_DSMZ_unitig_0_quiver_consensus_2336076_2337554 or gnl_DSMZ_unitig_0_quiver_consensus_240730_242166 or gnl_DSMZ_unitig_0_quiver_consensus_2675802_2677316 or gnl_DSMZ_unitig_0_quiver_consensus_3129301_3130752 or gnl_DSMZ_unitig_0_quiver_consensus_3474537_3475964 or gnl_DSMZ_unitig_0_quiver_consensus_3929091_3930542 or gnl_DSMZ_unitig_0_quiver_consensus_398703_397282 or gnl_DSMZ_unitig_0_quiver_consensus_4062040_4060589 or gnl_DSMZ_unitig_0_quiver_consensus_4098368_4096917 or gnl_DSMZ_unitig_0_quiver_consensus_4192410_4190962 or gnl_DSMZ_unitig_0_quiver_consensus_4339104_4340543 or gnl_DSMZ_unitig_0_quiver_consensus_5575893_5574448 or gnl_DSMZ_unitig_0_quiver_consensus_5932829_5931387 or gnl_DSMZ_unitig_0_quiver_consensus_6231957_6233459 or gnl_DSMZ_unitig_0_quiver_consensus_6529499_6530944 or gnl_DSMZ_unitig_0_quiver_consensus_6859512_6858040

14. benzaldehyde:NADP+ oxidoreductase, EC 1.2.1.7
   H2O + NADP + Benzaldehyde <-> 2 H+ + NADPH + Benzoate  (cytosol)
   Genes: gnl_DSMZ_unitig_0_quiver_consensus_6630116_6631471

15. 3-hydroxybenzaldehyde:NADP+ oxidoreductase, EC 1.2.1.7
   H2O + NADP + 3-Hydroxybenzaldehyde <-> 2 H+ + NADPH + 3-Hydroxybenzoate  (cytosol)
   Genes: gnl_DSMZ_unitig_0_quiver_consensus_6630116_6631471

16. 3-hydroxybenzaldehyde:NAD+ oxidoreductase, EC 1.2.1.28
   H2O + NAD + 3-Hydroxybenzaldehyde <-> 2 H+ + NADH + 3-Hydroxybenzoate  (cytosol)
   Genes: gnl_DSMZ_unitig_0_quiver_consensus_1266793_1265372 or gnl_DSMZ_unitig_0_quiver_consensus_1271596_1270181 or gnl_DSMZ_unitig_0_quiver_consensus_2336076_2337554 or gnl_DSMZ_unitig_0_quiver_consensus_240730_242166 or gnl_DSMZ_unitig_0_quiver_consensus_2675802_2677316 or gnl_DSMZ_unitig_0_quiver_consensus_3129301_3130752 or gnl_DSMZ_unitig_0_quiver_consensus_3474543_3475964 or gnl_DSMZ_unitig_0_quiver_consensus_3929091_3930542 or gnl_DSMZ_unitig_0_quiver_consensus_398718_397255 or gnl_DSMZ_unitig_0_quiver_consensus_4062040_4060589 or gnl_DSMZ_unitig_0_quiver_consensus_4098368_4096917 or gnl_DSMZ_unitig_0_quiver_consensus_4192422_4190947 or gnl_DSMZ_unitig_0_quiver_consensus_5575875_5574460 or gnl_DSMZ_unitig_0_quiver_consensus_5932829_5931387 or gnl_DSMZ_unitig_0_quiver_consensus_6231957_6233459 or gnl_DSMZ_unitig_0_quiver_consensus_6529508_6530965 or gnl_DSMZ_unitig_0_quiver_consensus_6859512_6858040

Subsystem: mandelate degradation I